One subsystem of bin15.mdl (vicru93/Community-scale-metabolic-modelling-in-AD), a genome-scale metabolic model of an organism or community that the file does not name: 11 reactions and 19 genes.
The model file names no subsystems; reactions are grouped by the subsystem or pathway that their identifiers have in BiGG, VMH, KEGG or MetaCyc, so a group may be only a fragment of its pathway.

1. N-Acetyl-D-glucosamine-6-phosphate amidohydrolase, EC 3.5.1.25
   H2O + N-Acetyl-D-glucosamine 6-phosphate ⇌ Acetate + D-Glucosamine phosphate  (cytosol)
   Genes: bin15_SPAdes_re-assembly_contigs.fa_assembly.RAST.CDS.1218_mRNA and bin15_SPAdes_re-assembly_contigs.fa_assembly.RAST.CDS.1218

2. D-glucosamine-6-phosphate aminohydrolase (ketol isomerizing), EC 3.5.99.6
   H2O + D-Glucosamine phosphate → NH3 + D-fructose-6-phosphate  (cytosol)
   Genes: bin15_SPAdes_re-assembly_contigs.fa_assembly.RAST.CDS.2449_mRNA and bin15_SPAdes_re-assembly_contigs.fa_assembly.RAST.CDS.2449

3. D-Glucosamine 1-phosphate 1,6-phosphomutase, EC 5.4.2.10
   D-Glucosamine1-phosphate ⇌ D-Glucosamine phosphate  (cytosol)
   Genes: bin15_SPAdes_re-assembly_contigs.fa_assembly.RAST.CDS.2283_mRNA and bin15_SPAdes_re-assembly_contigs.fa_assembly.RAST.CDS.2283

4. N-Acetyl-D-glucosamine 6-phosphate 2-epimerase, EC 5.1.3.9
   N-Acetyl-D-glucosamine 6-phosphate ⇌ N-Acetylmannosamine 6-phosphate  (cytosol)
   Genes: bin15_SPAdes_re-assembly_contigs.fa_assembly.RAST.CDS.2458 and bin15_SPAdes_re-assembly_contigs.fa_assembly.RAST.CDS.2458_mRNA

5. UDP-N-acetylmuramate:NADP+ oxidoreductase, EC 1.3.1.98, 1.1.1.158
   NADP + UDP-MurNAc ⇌ NADPH + H+ + UDP-N-acetylglucosamine enolpyruvate  (cytosol)
   Genes: (bin15_SPAdes_re-assembly_contigs.fa_assembly.RAST.CDS.2321 and bin15_SPAdes_re-assembly_contigs.fa_assembly.RAST.CDS.2321_mRNA) or bin15_SPAdes_re-assembly_contigs.fa_assembly.RAST.CDS.2321

6. chitobiose N-acetylglucosaminohydrolase, EC 3.2.1.52
   H2O + Chitobiose → 2 N-Acetyl-D-glucosamine  (cytosol)
   Genes: bin15_SPAdes_re-assembly_contigs.fa_assembly.RAST.CDS.1069_mRNA and bin15_SPAdes_re-assembly_contigs.fa_assembly.RAST.CDS.1069

7. Acetyl-CoA:D-glucosamine-1-phosphate N-acetyltransferase, EC 2.3.1.157
   Acetyl-CoA + D-Glucosamine1-phosphate → CoA + H+ + N-Acetyl-D-glucosamine1-phosphate  (cytosol)
   Genes: bin15_SPAdes_re-assembly_contigs.fa_assembly.RAST.CDS.742

8. UTP:N-acetyl-alpha-D-glucosamine-1-phosphate uridylyltransferase, EC 2.7.7.23
   UTP + N-Acetyl-D-glucosamine1-phosphate → PPi + UDP-N-acetylglucosamine  (cytosol)
   Genes: bin15_SPAdes_re-assembly_contigs.fa_assembly.RAST.CDS.742

9. UDP-N-acetyl-D-glucosamine 2-epimerase, EC 3.2.1.183, 5.1.3.14
   H2O + UDP-N-acetylglucosamine → UDP + N-Acetyl-D-mannosamine  (cytosol)
   Genes: bin15_SPAdes_re-assembly_contigs.fa_assembly.RAST.CDS.473 and bin15_SPAdes_re-assembly_contigs.fa_assembly.RAST.CDS.473_mRNA

10. UDP-N-acetyl-D-glucosamine 2-epimerase, EC 5.1.3.14
   UDP-N-acetylglucosamine ⇌ UDP-N-acetyl-D-mannosamine  (cytosol)
   Genes: bin15_SPAdes_re-assembly_contigs.fa_assembly.RAST.CDS.473 and bin15_SPAdes_re-assembly_contigs.fa_assembly.RAST.CDS.473_mRNA

11. Phosphoenolpyruvate:UDP-N-acetyl-D-glucosamine 1-carboxyvinyl-transferase, EC 2.5.1.7
   UDP-N-acetylglucosamine + Phosphoenolpyruvate → Phosphate + UDP-N-acetylglucosamine enolpyruvate  (cytosol)
   Genes: bin15_SPAdes_re-assembly_contigs.fa_assembly.RAST.CDS.1897 and bin15_SPAdes_re-assembly_contigs.fa_assembly.RAST.CDS.1900_mRNA and bin15_SPAdes_re-assembly_contigs.fa_assembly.RAST.CDS.1897_mRNA and bin15_SPAdes_re-assembly_contigs.fa_assembly.RAST.CDS.1900

Genes: bin15_SPAdes_re-assembly_contigs.fa_assembly.RAST.CDS.473, bin15_SPAdes_re-assembly_contigs.fa_assembly.RAST.CDS.473_mRNA, bin15_SPAdes_re-assembly_contigs.fa_assembly.RAST.CDS.1218_mRNA, bin15_SPAdes_re-assembly_contigs.fa_assembly.RAST.CDS.1218, bin15_SPAdes_re-assembly_contigs.fa_assembly.RAST.CDS.2449_mRNA, bin15_SPAdes_re-assembly_contigs.fa_assembly.RAST.CDS.2449, bin15_SPAdes_re-assembly_contigs.fa_assembly.RAST.CDS.2458, bin15_SPAdes_re-assembly_contigs.fa_assembly.RAST.CDS.2458_mRNA, bin15_SPAdes_re-assembly_contigs.fa_assembly.RAST.CDS.2321, bin15_SPAdes_re-assembly_contigs.fa_assembly.RAST.CDS.2321_mRNA, bin15_SPAdes_re-assembly_contigs.fa_assembly.RAST.CDS.1897, bin15_SPAdes_re-assembly_contigs.fa_assembly.RAST.CDS.1900_mRNA, bin15_SPAdes_re-assembly_contigs.fa_assembly.RAST.CDS.1897_mRNA, bin15_SPAdes_re-assembly_contigs.fa_assembly.RAST.CDS.1900, bin15_SPAdes_re-assembly_contigs.fa_assembly.RAST.CDS.1069_mRNA, bin15_SPAdes_re-assembly_contigs.fa_assembly.RAST.CDS.1069, bin15_SPAdes_re-assembly_contigs.fa_assembly.RAST.CDS.742, bin15_SPAdes_re-assembly_contigs.fa_assembly.RAST.CDS.2283_mRNA, bin15_SPAdes_re-assembly_contigs.fa_assembly.RAST.CDS.2283

Subsystem: Amino sugar and nucleotide sugar metabolism